# Carbon fixation in photosynthetic organisms - Brucella abortus bv. 9 C68
KEGG pathway babu00710
Organism: Brucella abortus bv. 9 C68 (Prokaryotes > Bacteria > Alphaproteobacteria > Brucella)
The steps and any description are KEGG's general ones. This genome's genes are matched to them by orthology.
Class: Metabolism > Energy metabolism

[CAM (Crassulacean acid metabolism), light (module M00169, complete in this genome)]
Step 1: (S)-Malate <=> Pyruvate + CO2. (S)-Malate + NADP+ <=> Pyruvate + CO2 + NADPH + H+ (R00216, EC 1.1.1.40). Catalysed by malate dehydrogenase (oxaloacetate-decarboxylating)(NADP+): DK53_157, DK53_158, dme (DK53_1005).
Step 2: Pyruvate => Phosphoenolpyruvate. ATP + Pyruvate + Orthophosphate <=> AMP + Phosphoenolpyruvate + Diphosphate (R00206, EC 2.7.9.1). Catalysed by pyruvate, orthophosphate dikinase: ppdK (DK53_521).

[Reductive pentose phosphate cycle (Calvin cycle) (module M00165, partly present)]
Step 1: CO2 + D-Ribulose 1,5-bisphosphate => 3-Phospho-D-glycerate. Reaction R00024. No gene is listed for this step.
Step 2: 3-Phospho-D-glycerate => 3-Phospho-D-glyceroyl phosphate. ATP + 3-Phospho-D-glycerate <=> ADP + 3-Phospho-D-glyceroyl phosphate (R01512, EC 2.7.2.3). Catalysed by phosphoglycerate kinase: DK53_1674.
Step 3: 3-Phospho-D-glyceroyl phosphate => D-Glyceraldehyde 3-phosphate. D-Glyceraldehyde 3-phosphate + Orthophosphate + NAD+ <=> 3-Phospho-D-glyceroyl phosphate + NADH + H+ (R01061, EC 1.2.1.12). Catalysed by glyceraldehyde 3-phosphate dehydrogenase (phosphorylating): gap (DK53_1673).
Step 4: D-Glyceraldehyde 3-phosphate <=> Glycerone phosphate (R01015, EC 5.3.1.1). Catalysed by triosephosphate isomerase (TIM): tpiA (DK53_1127).
Step 5: D-Glyceraldehyde 3-phosphate + Glycerone phosphate => D-Fructose 1,6-bisphosphate. D-Fructose 1,6-bisphosphate <=> Glycerone phosphate + D-Glyceraldehyde 3-phosphate (R01068, EC 4.1.2.13). Catalysed by fructose-bisphosphate aldolase, class II: fba (DK53_2365).
Step 6: D-Fructose 1,6-bisphosphate => D-Fructose 6-phosphate. D-Fructose 1,6-bisphosphate + H2O <=> D-Fructose 6-phosphate + Orthophosphate (R00762, EC 3.1.3.11). Catalysed by fructose-1,6-bisphosphatase I: DK53_2364; fructose-1,6-bisphosphatase II / sedoheptulose-1,7-bisphosphatase: glpX (DK53_1252).
Step 7: D-Fructose 6-phosphate + D-Glyceraldehyde 3-phosphate <=> D-Erythrose 4-phosphate + D-Xylulose 5-phosphate (R01067, EC 2.2.1.1). Catalysed by transketolase: tkt (DK53_1672).
Step 8: D-Erythrose 4-phosphate + Glycerone phosphate => Sedoheptulose 1,7-bisphosphate. Sedoheptulose 1,7-bisphosphate <=> Glycerone phosphate + D-Erythrose 4-phosphate (R01829, EC 4.1.2.13). Catalysed by fructose-bisphosphate aldolase, class II: fba.
Step 9: From the product of step 7: D-Erythrose 4-phosphate + D-Fructose 6-phosphate => Sedoheptulose 7-phosphate + D-Glyceraldehyde 3-phosphate. Sedoheptulose 7-phosphate + D-Glyceraldehyde 3-phosphate <=> D-Erythrose 4-phosphate + D-Fructose 6-phosphate (R08575, EC 2.2.1.2). Catalysed by transaldolase: fsa (DK53_1737).
Step 10: From the product of step 8: Sedoheptulose 1,7-bisphosphate => Sedoheptulose 7-phosphate. Sedoheptulose 1,7-bisphosphate + H2O <=> Sedoheptulose 7-phosphate + Orthophosphate (R01845, EC 3.1.3.11, 3.1.3.37). Catalysed by fructose-1,6-bisphosphatase II / sedoheptulose-1,7-bisphosphatase: glpX.
Step 11: Sedoheptulose 7-phosphate + D-Glyceraldehyde 3-phosphate <=> D-Ribose 5-phosphate + D-Xylulose 5-phosphate (R01641, EC 2.2.1.1). Catalysed by transketolase: tkt.
Step 12: D-Ribose 5-phosphate <=> D-Ribulose 5-phosphate (R01056, EC 5.3.1.6). Catalysed by ribose 5-phosphate isomerase A: rpiA (DK53_997).
Step 13: From the product of step 11: D-Xylulose 5-phosphate => D-Ribulose 5-phosphate. D-Ribulose 5-phosphate <=> D-Xylulose 5-phosphate (R01529, EC 5.1.3.1). Catalysed by ribulose-phosphate 3-epimerase: rpe (DK53_846).
Step 14: D-Ribulose 5-phosphate => D-Ribulose 1,5-bisphosphate. Reaction R01523. No gene is listed for this step.

[Further reactions]
* Oxaloacetate => (S)-Malate. (S)-Malate + NAD+ <=> Oxaloacetate + NADH + H+ (R00342, EC 1.1.1.37). Catalysed by malate dehydrogenase: mdh (DK53_1854).
* Oxaloacetate => Phosphoenolpyruvate. ATP + Oxaloacetate <=> ADP + Phosphoenolpyruvate + CO2 (R00341, EC 4.1.1.49). Catalysed by phosphoenolpyruvate carboxykinase (ATP): pckA (DK53_2009).

[Modules complete in this genome]
* CAM (Crassulacean acid metabolism), light (M00169)
